S14_minglc_871_04-11-2021 (andreas-wagner-uzh/community-assembly-2022): genome-scale metabolic model of an organism or community that the file does not name
File S14_minglc_871_04-11-2021.xml in the GitHub repository andreas-wagner-uzh/community-assembly-2022.

The model has 2163 reactions, 5616 metabolites and 0 genes. Metabolites by compartment: cytosol 4836, periplasm 447, extracellular space 333.
The model file names no subsystems; reactions are grouped by the subsystem or pathway that their identifiers have in BiGG, VMH, KEGG or MetaCyc, so a group may be only a fragment of its pathway.

Subsystems (reactions, genes):
- Transport: 775, 0
- Reactions with no subsystem: 739, 0
- Exchange and demand reactions: 315, 0
- Arginine and proline metabolism: 15, 0
- Purine metabolism: 13, 0
- Tyrosine metabolism: 13, 0
- Benzoate degradation: 12, 0
- Cysteine and methionine metabolism: 11, 0
- Pyrimidine metabolism: 9, 0
- Histidine metabolism: 9, 0
- Phenylalanine metabolism: 9, 0
- Glyoxylate and dicarboxylate metabolism: 8, 0
- Glycine, serine and threonine metabolism: 8, 0
- Primary bile acid biosynthesis: 8, 0
- Ascorbate and aldarate metabolism: 7, 0
- Phenylalanine, tyrosine and tryptophan biosynthesis: 7, 0
- Butanoate metabolism: 7, 0
- Pantothenate and CoA biosynthesis: 6, 0
- Lysine degradation: 6, 0
- Phenylpropanoid biosynthesis: 6, 0
- Pentose and glucuronate interconversions: 5, 0
- Riboflavin metabolism: 5, 0
- One carbon pool by folate: 5, 0
- Nicotinate and nicotinamide metabolism: 5, 0
- Tryptophan metabolism: 5, 0
- Aminobenzoate degradation: 5, 0
- Ubiquinone and other terpenoid-quinone biosynthesis: 4, 0
- Porphyrin and chlorophyll metabolism: 4, 0
- Sulfur metabolism: 4, 0
- Starch and sucrose metabolism: 4, 0
- Caffeine metabolism: 4, 0
- C5-Branched dibasic acid metabolism: 4, 0
- Methane metabolism: 4, 0
- beta-Alanine metabolism: 4, 0
- Fructose and mannose metabolism: 4, 0
- Pentose phosphate pathway: 4, 0
- Folate biosynthesis: 4, 0
- Chlorocyclohexane and chlorobenzene degradation: 4, 0
- Glycerophospholipid metabolism: 3, 0
- D-Arginine and D-ornithine metabolism: 3, 0
- Amino sugar and nucleotide sugar metabolism: 3, 0
- Toluene degradation: 3, 0
- Carotenoid biosynthesis: 3, 0
- Vitamin B6 metabolism: 3, 0
- DDT degradation: 3, 0
- Alanine, aspartate and glutamate metabolism: 3, 0
- Terpenoid backbone biosynthesis: 3, 0
- Propanoate metabolism: 3, 0
- Valine, leucine and isoleucine biosynthesis: 3, 0
- Lysine biosynthesis: 3, 0
- Thiamine metabolism: 3, 0
- Xylene degradation: 2, 0
- Pyruvate metabolism: 2, 0
- Nitrogen metabolism: 2, 0
- Glycolysis / Gluconeogenesis: 2, 0
- Phosphonate and phosphinate metabolism: 2, 0
- Taurine and hypotaurine metabolism: 2, 0
- Valine, leucine and isoleucine degradation: 2, 0
- Carbon fixation pathways in prokaryotes: 2, 0
- Galactose metabolism: 2, 0
- Retinol metabolism: 2, 0
- Isoflavonoid biosynthesis: 2, 0
- Biosynthesis of unsaturated fatty acids: 2, 0
- Styrene degradation: 2, 0
- Fluorobenzoate degradation: 2, 0
- Flavonoid biosynthesis: 2, 0
- L-valine degradation I: 1, 0
- choline-O-sulfate degradation: 1, 0
- Insect hormone biosynthesis: 1, 0
- Biosynthesis of vancomycin group antibiotics: 1, 0
- Steroid biosynthesis: 1, 0
- Glutathione metabolism: 1, 0
- Atrazine degradation: 1, 0
- beta-alanine biosynthesis II: 1, 0
- formaldehyde oxidation II (glutathione-dependent): 1, 0
- Steroid hormone biosynthesis: 1, 0
- glycolysis V (Pyrococcus): 1, 0
- superpathway of hexitol degradation (bacteria): 1, 0
- Carbon fixation in photosynthetic organisms: 1, 0
- L-proline biosynthesis II (from arginine): 1, 0
- mannitol biosynthesis: 1, 0
- Citrate cycle (TCA cycle): 1, 0
- L-glutamate degradation V (via hydroxyglutarate): 1, 0
- D-Glutamine and D-glutamate metabolism: 1, 0
- propene degradation: 1, 0
- D-Alanine metabolism: 1, 0
- D-galacturonate degradation II: 1, 0
- patulin biosynthesis: 1, 0
- pyruvate fermentation to ethanol II: 1, 0
- L-tyrosine degradation IV (to 4-methylphenol): 1, 0
- trehalose degradation V: 1, 0
- rosmarinic acid biosynthesis I: 1, 0
- Synthesis and degradation of ketone bodies: 1, 0
- Naphthalene degradation: 1, 0
- Polyketide sugar unit biosynthesis: 1, 0
- Caprolactam degradation: 1, 0
- gallate degradation II: 1, 0
- homospermidine biosynthesis: 1, 0
- ketogluconate metabolism: 1, 0

Biomass reaction ECOLI_1_Biomass: H2O [cytosol] + ATP [cytosol] + NAD [cytosol] + NADP [cytosol] + CoA [cytosol] + FAD [cytosol] + Pyridoxal phosphate [cytosol] + S-Adenosyl-L-methionine [cytosol] + Fe2+ [cytosol] + L-Glutamate [cytosol] + Heme [cytosol] + Manganese [cytosol] + Glycine [cytosol] + Zn2+ [cytosol] + L-Alanine [cytosol] + GTP [cytosol] + L-Lysine [cytosol] + L-Aspartate [cytosol] + Sulfate [cytosol] + L-Arginine [cytosol] + CTP [cytosol] + L-Glutamine [cytosol] + L-Serine [cytosol] + TPP [cytosol] + L-Methionine [cytosol] + UTP [cytosol] + Ca2+ [cytosol] + L-Tryptophan [cytosol] + L-Phenylalanine [cytosol] + L-Tyrosine [cytosol] + L-Cysteine [cytosol] + Tetrahydrofolate [cytosol] + C00115 [cytosol] + L-Leucine [cytosol] + dATP [cytosol] + L-Histidine [cytosol] + 5-10-Methylenetetrahydrofolate [cytosol] + L-Proline [cytosol] + L-Asparagine [cytosol] + Co2+ [cytosol] + L-Valine [cytosol] + L-Threonine [cytosol] + 10-Formyltetrahydrofolate [cytosol] + K+ [cytosol] + Riboflavin [cytosol] + dGTP [cytosol] + Mg [cytosol] + L-Isoleucine [cytosol] + dCTP [cytosol] + TTP [cytosol] + Siroheme [cytosol] + NH3 [cytosol] + C03543 [cytosol] + 2-Octaprenyl-6-hydroxyphenol [cytosol] + kdo2-lipid iva [extracellular space] + Molybdate [cytosol] + cu2 [cytosol] + fe3 [cytosol] + murein5px4p [periplasm] + Phosphatidylethanolamine (dihexadecanoyl, n-C16:0) [cytosol] + pe160 [periplasm] + Phosphatidylethanolamine (dihexadec-9enoyl, n-C16:1) [cytosol] + pe161 [periplasm] => ADP [cytosol] + Phosphate [cytosol] + PPi [cytosol] + H+ [cytosol]

Biomass reaction E. coli biomass objective function (iJO1366) - WT - with 53.95 GAM estimate: 0.000223 2-Demethylmenaquinol 8 [cytosol] + 2.5e-05 [2Fe-2S] iron-sulfur cluster [cytosol] + 0.000248 [4Fe-4S] iron-sulfur cluster [cytosol] + 48.7529 H2O [cytosol] + 54.12 ATP [cytosol] + 0.001787 NAD [cytosol] + 4.5e-05 NADH [cytosol] + 0.000335 NADPH [cytosol] + 0.000112 NADP [cytosol] + 0.000168 CoA [cytosol] + 0.000223 FAD [cytosol] + 0.000223 Pyridoxal phosphate [cytosol] + 0.000223 S-Adenosyl-L-methionine [cytosol] + 0.006388 Fe2+ [cytosol] + 0.000279 Acetyl-CoA [cytosol] + 0.255712 L-Glutamate [cytosol] + 0.000223 Heme [cytosol] + 0.000658 Manganese [cytosol] + 0.595297 Glycine [cytosol] + 0.000324 Zn2+ [cytosol] + 0.499149 L-Alanine [cytosol] + 0.209121 GTP [cytosol] + 0.333448 L-Lysine [cytosol] + 0.234232 L-Aspartate [cytosol] + 0.000223 GSH [cytosol] + 0.004126 Sulfate [cytosol] + 0.28742 L-Arginine [cytosol] + 0.129799 CTP [cytosol] + 0.255712 L-Glutamine [cytosol] + 0.209684 L-Serine [cytosol] + 0.000223 TPP [cytosol] + 0.149336 L-Methionine [cytosol] + 0.140101 UTP [cytosol] + 0.004952 Ca2+ [cytosol] + 0.055234 L-Tryptophan [cytosol] + 0.180021 L-Phenylalanine [cytosol] + 0.133993 L-Tyrosine [cytosol] + 3.1e-05 Malonyl-CoA [cytosol] + 9.8e-05 Succinyl-CoA [cytosol] + 0.088988 L-Cysteine [cytosol] + 0.000223 Tetrahydrofolate [cytosol] + 2e-06 btn [cytosol] + 0.437778 L-Leucine [cytosol] + 0.024805 dATP [cytosol] + 0.03327 Putrescine [cytosol] + 0.092056 L-Histidine [cytosol] + 0.000223 5-10-Methylenetetrahydrofolate [cytosol] + 0.214798 L-Proline [cytosol] + 0.234232 L-Asparagine [cytosol] + 2.4e-05 Co2+ [cytosol] + 0.154187 glycogen [cytosol] + 0.411184 L-Valine [cytosol] + 0.246506 L-Threonine [cytosol] + 0.000223 adocbl [cytosol] + 0.000223 10-Formyltetrahydrofolate [cytosol] + 0.18569 K+ [cytosol] + 0.000223 chor [cytosol] + 0.000223 Riboflavin [cytosol] + 0.025612 dGTP [cytosol] + 0.000307 ni2 [cytosol] + 0.008253 Mg [cytosol] + 0.006744 Spermidine [cytosol] + 0.000223 QH2 [cytosol] + 0.282306 L-Isoleucine [cytosol] + 0.000223 5mthf [cytosol] + 0.025612 dCTP [cytosol] + 0.024805 TTP [cytosol] + 0.004952 cl [cytosol] + 0.000223 Siroheme [cytosol] + 0.012379 NH3 [cytosol] + 5.5e-05 udcpdp [cytosol] + 0.000223 Menaquinol [cytosol] + 7e-06 Molybdate [cytosol] + 0.000116 Bis-molybdopterin guanine dinucleotide [cytosol] + 0.002944 clpn160 [periplasm] + 0.00229 clpn161 [periplasm] + 0.00118 clpn181 [periplasm] + 0.008151 colipa [extracellular space] + 0.000674 cu2 [cytosol] + 0.000223 Enterochelin [cytosol] + 0.007428 fe3 [cytosol] + 0.000223 Heme O C49H56FeN4O5 [cytosol] + 3e-06 Lipoate (protein bound) [cytosol] + 7e-06 Molybdopterin cytosine dinucleotide [cytosol] + 7e-06 Molybdopterin guanine dinucleotide [cytosol] + 0.001345 murein3p3p [periplasm] + 0.000605 murein3px4p [periplasm] + 0.005381 murein4p4p [periplasm] + 0.005448 murein4px4p [periplasm] + 0.000673 murein4px4px4p [periplasm] + 0.012366 Phosphatidylethanolamine (dihexadecanoyl, n-C16:0) [cytosol] + 0.031798 pe160 [periplasm] + 0.009618 Phosphatidylethanolamine (dihexadec-9enoyl, n-C16:1) [cytosol] + 0.024732 pe161 [periplasm] + 0.004957 Phosphatidylethanolamine (dioctadec-11-enoyl, n-C18:1) [cytosol] + 0.012747 pe181 [periplasm] + 0.005707 Phosphatidylglycerol (dihexadecanoyl, n-C16:0) [cytosol] + 0.004892 pg160 [periplasm] + 0.004439 Phosphatidylglycerol (dihexadec-9-enoyl, n-C16:1) [cytosol] + 0.003805 pg161 [periplasm] + 0.002288 Phosphatidylglycerol (dioctadec-11-enoyl, n-C18:1) [cytosol] + 0.001961 pg181 [periplasm] => 53.95 ADP [cytosol] + 53.9459 Phosphate [cytosol] + 0.749831 PPi [cytosol] + 53.95 H+ [cytosol]